Porphyrin and chlorophyll metabolism in Lactobacillus acetotolerans
Subsystem of Lactobacillus acetotolerans strain UBA4875 (Tjmoutinho/Lactobacillus), a genome-scale metabolic model of Lactobacillus acetotolerans. It holds 15 reactions and 1 gene.
The model file names no subsystems; reactions are grouped by the subsystem or pathway that their identifiers have in BiGG, VMH, KEGG or MetaCyc, so a group may be only a fragment of its pathway.

1. L-Glutamate:tRNA(Glu) ligase (AMP-forming) (rxn06937_c), EC 6.1.1.17, 6.1.1.24
   ATP + L-Glutamate + tRNA-Glu => PPi + AMP + H+ + L-Glutamyl-tRNA-Glu  (cytosol)
   Genes: 1600_._17_._peg_._707

2. ATP:cobinamide Cobeta-adenosyltransferase (rxn05029_c), EC 2.5.1.17
   ATP + H+ + Cobinamide => Triphosphate + Adenosyl cobinamide  (cytosol)

3. rxn04413 (rxn04413_c), EC 2.7.1.156
   GTP + Adenosyl cobinamide => GDP + H+ + Adenosyl cobinamide phosphate  (cytosol)

4. Adenosyl cobinamide phosphate guanyltransferase (rxn03537_c), EC 2.7.7.62
   GTP + Adenosyl cobinamide phosphate => PPi + H+ + Adenosylcobinamide-GDP  (cytosol)

5. Adenosylcobalamin 5'-phosphate synthase (rxn03538_c), EC 2.7.8.26
   alpha-Ribazole + Adenosylcobinamide-GDP => H+ + GMP + Calomide  (cytosol)

6. Nicotinate-nucleotide:dimethylbenzimidazole phospho-D-ribosyltransferase (rxn02897_c), EC 2.4.2.21
   Nicotinate ribonucleotide + Dimethylbenzimidazole => H+ + Niacin + alpha-Ribazole 5'-phosphate  (cytosol)

7. alpha-ribazole 5-phosphate phosphatase (rxn03150_c), EC 3.1.3.73
   H2O + alpha-Ribazole 5'-phosphate => Phosphate + alpha-Ribazole  (cytosol)

8. protoheme ferro-lyase (protoporphyrin-forming) (rxn00224_c), EC 4.99.1.1
   Heme + 2 H+ => Protoporphyrin + Fe2+  (cytosol)

9. Protoporphyrinogen-IX:oxygen oxidoreductase (rxn02304_c), EC 1.3.3.4
   6 H2O + 2 Protoporphyrin => 3 O2 + 2 ProtoporphyrinogenIX  (cytosol)

10. Coproporphyrinogen:oxygen oxidoreductase(decarboxylating) (rxn02303_c), EC 1.3.3.3
   2 H2O + 2 CO2 + ProtoporphyrinogenIX => O2 + 2 H+ + CoproporphyrinogenIII  (cytosol)

11. Uroporphyrinogen-III carboxy-lyase (rxn02288_c), EC 4.1.1.37
   4 CO2 + CoproporphyrinogenIII => 4 H+ + UroporphyrinogenIII  (cytosol)

12. S-Adenosyl-L-methionine:uroporphyrin-III C-methyltransferase (rxn02287_c), EC 2.1.1.107
   2 S-Adenosyl-L-methionine + UroporphyrinogenIII => 2 S-Adenosyl-homocysteine + H+ + Precorrin 2  (cytosol)

13. S-Adenosyl-L-methionine:uroporphyrin-III C-methyltransferase (rxn02774_c), EC 1.3.1.76
   NAD + Precorrin 2 => NADH + 2 H+ + Sirohydrochlorin  (cytosol)

14. S-Adenosyl-L-methionine:uroporphyrin-III C-methyltransferase (rxn02056_c), EC 4.99.1.4
   Sirohydrochlorin + Fe2+ => 2 H+ + Siroheme  (cytosol)

15. Fe(II):oxygen oxidoreductase (rxn00056_c), EC 1.16.3.1
   2 H2O + 4 fe3 => O2 + 4 H+ + 4 Fe2+  (cytosol)